AGORA2 Enterococcus faecalis TX4244: Benzoate degradation
Organism: Enterococcus faecalis TX4244
4 reactions and 3 genes.

1. 4-oxalocrotonate tautomerase (2HMCOXT), EC 5.3.2.6
   2-Hydroxymuconate <=> 4-Oxalocrotonate  (cytosol)
   Genes: HMPREF9497_RS04370

2. 4-Oxalocrotonate decarboxylase (OXALCDCL)
   H2O + H+ + 4-Oxalocrotonate <=> 4-Hydroxy-2-oxopentanoate + CO2  (cytosol)
   Genes: WP_002355939.1

3. 4-carboxymuconolactone decarboxylase (CMLDC), EC 4.1.1.44
   2-Carboxy-2,5-dihydro-5-oxofuran-2-acetate + H+ => 5-Oxo-4,5-dihydrofuran-2-acetate + CO2  (cytosol)
   Genes: HMPREF9497_RS07725

4. 4-hydroxy-3-polyprenylbenzoate carboxy-lyase (HPPBZCL)
   2-Polyprenylphenol + CO2 <=> 4-Hydroxy-3-polyprenylbenzoate + H+  (cytosol)
   Genes: WP_002355939.1